Pathway: Aminobenzoate degradation - Pseudomonas syringae pv. syringae B728a
KEGG pathway psb00627
Organism: Pseudomonas syringae pv. syringae B728a (Prokaryotes > Bacteria > other Gammaproteobacteria > Pseudomonas)
Derived from the reference map by orthology, which does not show that the pathway is active here.
Class: Metabolism > Xenobiotics biodegradation and metabolism

[Reactions]
  4-Hydroxy-3-methoxy-benzaldehyde => Vanillate. 4-Hydroxy-3-methoxy-benzaldehyde + NAD+ + H2O <=> Vanillate + NADH + H+ (R05699, EC 1.2.1.67). Catalysed by vanillin dehydrogenase: Psyr_2727.
  Vanillate => 3,4-Dihydroxybenzoate. Vanillate + Oxygen + NADH + H+ <=> 3,4-Dihydroxybenzoate + NAD+ + H2O + Formaldehyde (R05274, EC 1.14.13.82). Catalysed by vanillate monooxygenase: Psyr_2708; vanillate monooxygenase ferredoxin subunit: Psyr_2709.
  4-Hydroxybenzaldehyde => 4-Hydroxybenzoate. 4-Hydroxybenzaldehyde + NAD+ + H2O <=> 4-Hydroxybenzoate + NADH + H+ (R01293, EC 1.2.1.28). Catalysed by benzaldehyde dehydrogenase (NAD): Psyr_2734.
  Links Ferulate and Feruloyl-CoA. Ferulate + CoA + ATP <=> Feruloyl-CoA + Products of ATP breakdown (R05744, EC 6.2.1.34). Catalysed by trans-feruloyl-CoA synthase: Psyr_2726.
  Benzaldehyde => Benzoate. Benzaldehyde + NAD+ + H2O <=> Benzoate + NADH + H+ (R01419, EC 1.2.1.28). Catalysed by benzaldehyde dehydrogenase (NAD): Psyr_2734.
  Phenol => 4-Hydroxybenzoate. 4-Hydroxybenzoate <=> Phenol + CO2 (R01238, EC 4.1.1.61). Catalysed by flavin prenyltransferase: Psyr_0631.
  Crotonoyl-CoA => (S)-3-Hydroxybutanoyl-CoA. (S)-3-Hydroxybutanoyl-CoA <=> Crotonoyl-CoA + H2O (R03026, EC 4.2.1.17). Catalysed by enoyl-CoA hydratase: Psyr_3030.
  Benzonitrile => Benzoate. Benzonitrile + 2 H2O <=> Benzoate + Ammonia (R05591, EC 3.5.5.1). Catalysed by nitrilase: Psyr_0007.
  Benzamide => Benzoate. Benzamide + H2O <=> Benzoate + Ammonia (R05590, EC 3.5.1.4). Catalysed by amidase: Psyr_2208, Psyr_2260, Psyr_4268.

[Other genes on the map]
  Psyr_2728: vanillin synthase / trans-feruloyl-CoA hydratase [K18383; EC 4.1.2.61]
